Aflatoxin biosynthesis in Legionella pneumophila subsp. pneumophila ATCC 43290
Subsystem of Path2Models BMID000000141784, a genome-scale metabolic model of Legionella pneumophila subsp. pneumophila ATCC 43290. It holds 1 reaction and 4 genes.
The model assigns no subsystems; reactions are grouped by the KEGG pathway of their KEGG reaction, so a group may be only a fragment of its pathway. Arrows are two-way because the pipeline did not curate directions.

- H(+) + malonyl-CoA(5-) + ADP + phosphate <-> acetyl-CoA(4-) + ATP + bicarbonate in the intracellular. Acetyl-CoA:carbon-dioxide ligase (ADP-forming) (EC 6.4.1.2), encoded by lp12_0465 or lp12_0466 or lp12_0805 or lp12_1279. KEGG R00742.

Genes: lp12_0465, lp12_0466, lp12_0805, lp12_1279